Path2Models BMID000000141406: Glycerolipid metabolism
Organism: Wolbachia pipientis wMel
11 reactions and 86 genes.
The model assigns no subsystems; reactions are grouped by the KEGG pathway of their KEGG reaction, so a group may be only a fragment of its pathway. Arrows are two-way because the pipeline did not curate directions.

reaction | equation | compartment | EC | gene rule | PMID
acyl-CoA:1,2-diacyl-sn-glycerol O-acyltransferase | CoA + a triacylglycerol <-> acyl-CoA + 1,2-diacyl-sn-glycerol | intracellular | 2.3.1.20 | MetaCyc_FBGN0031043_MONOMER or MetaCyc_FBGN0004797_MONOMER | -
ATP:1,2-diacylglycerol 3-phosphotransferase | H(+) + a 1,2-diacylglycerol-3-phosphate + ADP <-> ATP + 1,2-diacyl-sn-glycerol | intracellular | 2.7.1.107 | WD1163 or MetaCyc_FBGN0030300_MONOMER or MetaCyc_FBGN0085373_MONOMER or MetaCyc_FBGN0037315_MONOMER or MetaCyc_FBGN0051140_MONOMER or MetaCyc_FBGN0085413_MONOMER or MetaCyc_FBGN0052484_MONOMER or MetaCyc_FBGN0020930_MONOMER or MetaCyc_FBGN0085390_MONOMER or MetaCyc_FBGN0032206_MONOMER | -
1,2-diacyl-sn-glycerol 3-phosphate phosphohydrolase | 1,2-diacyl-sn-glycerol + phosphate <-> a 1,2-diacylglycerol-3-phosphate + H2O | intracellular | 3.1.3.4, 3.1.3.81 | WD1163 or MetaCyc_FBGN0002781_MONOMER or MetaCyc_FBGN0037341_MONOMER or MetaCyc_FBGN0037163_MONOMER or MetaCyc_FBGN0037164_MONOMER or MetaCyc_FBGN0037165_MONOMER or MetaCyc_FBGN0037166_MONOMER or MetaCyc_FBGN0037167_MONOMER or MetaCyc_FBGN0016078_MONOMER or MetaCyc_FBGN0041087_MONOMER | -
acyl-CoA:1-acyl-sn-glycerol-3-phosphate 2-O-acyltransferase | a 1,2-diacylglycerol-3-phosphate + CoA <-> 1-acyl-sn-glycerol 3-phosphate + acyl-CoA | intracellular | 2.3.1.51 | WD1149 or MetaCyc_FBGN0038659_MONOMER or MetaCyc_FBGN0023196_MONOMER or MetaCyc_FBGN0030421_MONOMER or MetaCyc_FBGN0031132_MONOMER or MetaCyc_FBGN0036622_MONOMER or MetaCyc_FBGN0036623_MONOMER or MetaCyc_FBGN0034971_MONOMER or MetaCyc_FBGN0026718_MONOMER | -
acyl-CoA:sn-glycerol-3-phosphate 1-O-acyltransferase | CoA + 1-acyl-sn-glycerol 3-phosphate <-> acyl-CoA + sn-glycerol 3-phosphate(2-) | intracellular | 2.3.1.15 | WD0986 or WD1045 or MetaCyc_FBGN0031043_MONOMER or MetaCyc_FBGN0027579_MONOMER or MetaCyc_FBGN0040212_MONOMER | -
ATP:glycerol 3-phosphotransferase | H(+) + sn-glycerol 3-phosphate(2-) + ADP <-> ATP + alditol | intracellular | 2.7.1.30 | MetaCyc_FBGN0025592_MONOMER or MetaCyc_FBGN0035107_MONOMER or MetaCyc_FBGN0035266_MONOMER or MetaCyc_FBGN0035392_MONOMER or MetaCyc_FBGN0033673_MONOMER | -
1-acylglycerol acylhydrolase | H2O + a monoacylglycerol <-> H(+) + fatty acid anion + alditol | intracellular | 3.1.1.23, 3.1.1.79 | - | -
triacylglycerol acylhydrolase | H2O + a triacylglycerol <-> H(+) + 1,2-diacyl-sn-glycerol + fatty acid anion | intracellular | 3.1.1.3, 3.1.1.34, 3.1.1.79 | MetaCyc_FBGN0030162_MONOMER or MetaCyc_FBGN0039344_MONOMER or MetaCyc_FBGN0036367_MONOMER or MetaCyc_FBGN0036977_MONOMER or MetaCyc_FBGN0029831_MONOMER or MetaCyc_FBGN0030884_MONOMER or MetaCyc_FBGN0053174_MONOMER or MetaCyc_FBGN0023495_MONOMER or MetaCyc_FBGN0038067_MONOMER or MetaCyc_FBGN0038068_MONOMER or MetaCyc_FBGN0038069_MONOMER or MetaCyc_FBGN0038070_MONOMER or MetaCyc_FBGN0039470_MONOMER or MetaCyc_FBGN0039471_MONOMER or MetaCyc_FBGN0039472_MONOMER or MetaCyc_FBGN0039473_MONOMER or MetaCyc_FBGN0039474_MONOMER or MetaCyc_FBGN0039475_MONOMER or MetaCyc_FBGN0039476_MONOMER or MetaCyc_FBGN0042207_MONOMER or MetaCyc_FBGN0051089_MONOMER or MetaCyc_FBGN0051091_MONOMER or MetaCyc_FBGN0035453_MONOMER or MetaCyc_FBGN0036449_MONOMER or MetaCyc_FBGN0036996_MONOMER or MetaCyc_FBGN0033999_MONOMER or MetaCyc_FBGN0034491_MONOMER or MetaCyc_FBGN0034990_MONOMER or MetaCyc_FBGN0023496_MONOMER or MetaCyc_FBGN0024740_MONOMER or MetaCyc_FBGN0031533_MONOMER or MetaCyc_FBGN0031976_MONOMER or MetaCyc_FBGN0032029_MONOMER or MetaCyc_FBGN0032264_MONOMER or MetaCyc_FBGN0032271_MONOMER or MetaCyc_FBGN0032275_MONOMER or MetaCyc_FBGN0032289_MONOMER or MetaCyc_FBGN0032612_MONOMER or MetaCyc_FBGN0032981_MONOMER or MetaCyc_FBGN0051871_MONOMER or MetaCyc_FBGN0051872_MONOMER or MetaCyc_FBGN0085476_MONOMER or MetaCyc_FBGN0085477_MONOMER | -
ATP:(R)-glycerate 3-phosphotransferase | H(+) + 3-phospho-D-glycerate + ADP <-> D-glycerate + ATP | intracellular | 2.7.1.31 | MetaCyc_FBGN0031428_MONOMER | -
D-Glyceraldehyde:NAD+ oxidoreductase | H2O + D-glyceraldehyde + NAD(+) <-> 2 H(+) + NADH(2-) + D-glycerate | intracellular | 1.2.1.3 | MetaCyc_FBGN0051075_MONOMER or MetaCyc_FBGN0036857_MONOMER or MetaCyc_FBGN0012036_MONOMER | -
ATP:glycerone phosphotransferase | H(+) + ADP + glycerone phosphate <-> ATP + glycerone | intracellular | 2.7.1.29 | - | -

Genes: WD1149, MetaCyc_FBGN0038659_MONOMER, MetaCyc_FBGN0023196_MONOMER, MetaCyc_FBGN0030421_MONOMER, MetaCyc_FBGN0031132_MONOMER, MetaCyc_FBGN0036622_MONOMER, MetaCyc_FBGN0036623_MONOMER, MetaCyc_FBGN0034971_MONOMER, MetaCyc_FBGN0026718_MONOMER, WD0986, WD1045, MetaCyc_FBGN0031043_MONOMER, MetaCyc_FBGN0027579_MONOMER, MetaCyc_FBGN0040212_MONOMER, WD1163, MetaCyc_FBGN0030300_MONOMER, MetaCyc_FBGN0085373_MONOMER, MetaCyc_FBGN0037315_MONOMER, MetaCyc_FBGN0051140_MONOMER, MetaCyc_FBGN0085413_MONOMER, MetaCyc_FBGN0052484_MONOMER, MetaCyc_FBGN0020930_MONOMER, MetaCyc_FBGN0085390_MONOMER, MetaCyc_FBGN0032206_MONOMER, MetaCyc_FBGN0002781_MONOMER, MetaCyc_FBGN0037341_MONOMER, MetaCyc_FBGN0037163_MONOMER, MetaCyc_FBGN0037164_MONOMER, MetaCyc_FBGN0037165_MONOMER, MetaCyc_FBGN0037166_MONOMER, MetaCyc_FBGN0037167_MONOMER, MetaCyc_FBGN0016078_MONOMER, MetaCyc_FBGN0041087_MONOMER, MetaCyc_FBGN0004797_MONOMER, MetaCyc_FBGN0031428_MONOMER, MetaCyc_FBGN0030162_MONOMER, MetaCyc_FBGN0039344_MONOMER, MetaCyc_FBGN0036367_MONOMER, MetaCyc_FBGN0036977_MONOMER, MetaCyc_FBGN0029831_MONOMER, MetaCyc_FBGN0030884_MONOMER, MetaCyc_FBGN0053174_MONOMER, MetaCyc_FBGN0023495_MONOMER, MetaCyc_FBGN0038067_MONOMER, MetaCyc_FBGN0038068_MONOMER, MetaCyc_FBGN0038069_MONOMER, MetaCyc_FBGN0038070_MONOMER, MetaCyc_FBGN0039470_MONOMER, MetaCyc_FBGN0039471_MONOMER, MetaCyc_FBGN0039472_MONOMER, MetaCyc_FBGN0039473_MONOMER, MetaCyc_FBGN0039474_MONOMER, MetaCyc_FBGN0039475_MONOMER, MetaCyc_FBGN0039476_MONOMER, MetaCyc_FBGN0042207_MONOMER, MetaCyc_FBGN0051089_MONOMER, MetaCyc_FBGN0051091_MONOMER, MetaCyc_FBGN0035453_MONOMER, MetaCyc_FBGN0036449_MONOMER, MetaCyc_FBGN0036996_MONOMER, MetaCyc_FBGN0033999_MONOMER, MetaCyc_FBGN0034491_MONOMER, MetaCyc_FBGN0034990_MONOMER, MetaCyc_FBGN0023496_MONOMER, MetaCyc_FBGN0024740_MONOMER, MetaCyc_FBGN0031533_MONOMER, MetaCyc_FBGN0031976_MONOMER, MetaCyc_FBGN0032029_MONOMER, MetaCyc_FBGN0032264_MONOMER, MetaCyc_FBGN0032271_MONOMER, MetaCyc_FBGN0032275_MONOMER, MetaCyc_FBGN0032289_MONOMER, MetaCyc_FBGN0032612_MONOMER, MetaCyc_FBGN0032981_MONOMER, MetaCyc_FBGN0051871_MONOMER, MetaCyc_FBGN0051872_MONOMER, MetaCyc_FBGN0085476_MONOMER, MetaCyc_FBGN0085477_MONOMER, MetaCyc_FBGN0025592_MONOMER, MetaCyc_FBGN0035107_MONOMER, MetaCyc_FBGN0035266_MONOMER, MetaCyc_FBGN0035392_MONOMER, MetaCyc_FBGN0033673_MONOMER, MetaCyc_FBGN0051075_MONOMER, MetaCyc_FBGN0036857_MONOMER, MetaCyc_FBGN0012036_MONOMER